# Cardiolipin synthase (CMP-forming) (CRD1, UniProt Q07560) (part 64 of 75)

Organism: Saccharomyces cerevisiae S288C

## Reactions catalysed
PG(12:0/16:1(11Z)) + CDP-DG(20:1(13Z)/22:0) => CL(12:0/16:1(11Z)/20:1(13Z)/22:0) + Cytidine monophosphate + Hydrogen Ion
PG(12:0/16:1(11Z)) + CDP-DG(20:1(13Z)/22:1(11Z)) => CL(12:0/16:1(11Z)/20:1(13Z)/22:1(11Z)) + Cytidine monophosphate + Hydrogen Ion
PG(12:0/16:1(11Z)) + CDP-DG(20:1(13Z)/22:1(9Z)) => CL(12:0/16:1(11Z)/20:1(13Z)/22:1(9Z)) + Cytidine monophosphate + Hydrogen Ion
PG(12:0/16:1(11Z)) + CDP-DG(20:1(13Z)/24:0) => CL(12:0/16:1(11Z)/20:1(13Z)/24:0) + Cytidine monophosphate + Hydrogen Ion
PG(12:0/16:1(11Z)) + CDP-DG(20:1(13Z)/24:1(11Z)) => CL(12:0/16:1(11Z)/20:1(13Z)/24:1(11Z)) + Cytidine monophosphate + Hydrogen Ion
PG(12:0/16:1(11Z)) + CDP-DG(20:1(13Z)/24:1(9Z)) => CL(12:0/16:1(11Z)/20:1(13Z)/24:1(9Z)) + Cytidine monophosphate + Hydrogen Ion
PG(12:0/16:1(11Z)) + CDP-DG(22:0/22:0) => CL(12:0/16:1(11Z)/22:0/22:0) + Cytidine monophosphate + Hydrogen Ion
PG(12:0/16:1(11Z)) + CDP-DG(22:0/22:1(11Z)) => CL(12:0/16:1(11Z)/22:0/22:1(11Z)) + Cytidine monophosphate + Hydrogen Ion
PG(12:0/16:1(11Z)) + CDP-DG(22:0/22:1(9Z)) => CL(12:0/16:1(11Z)/22:0/22:1(9Z)) + Cytidine monophosphate + Hydrogen Ion
PG(12:0/16:1(11Z)) + CDP-DG(22:1(11Z)/22:1(11Z)) => CL(12:0/16:1(11Z)/22:1(11Z)/22:1(11Z)) + Cytidine monophosphate + Hydrogen Ion
PG(12:0/16:1(11Z)) + CDP-DG(22:1(11Z)/22:1(9Z)) => CL(12:0/16:1(11Z)/22:1(11Z)/22:1(9Z)) + Cytidine monophosphate + Hydrogen Ion
PG(12:0/16:1(11Z)) + CDP-DG(22:1(9Z)/22:1(11Z)) => CL(12:0/16:1(11Z)/22:1(9Z)/22:1(11Z)) + Cytidine monophosphate + Hydrogen Ion
PG(12:0/16:1(11Z)) + CDP-DG(22:1(9Z)/22:1(9Z)) => CL(12:0/16:1(11Z)/22:1(9Z)/22:1(9Z)) + Cytidine monophosphate + Hydrogen Ion
PG(12:0/16:1(9Z)) + CDP-DG(16:1(11Z)/16:1(11Z)) => CL(12:0/16:1(9Z)/16:1(11Z)/16:1(11Z)) + Cytidine monophosphate + Hydrogen Ion
PG(12:0/16:1(9Z)) + CDP-DG(16:1(11Z)/16:1(9Z)) => CL(12:0/16:1(9Z)/16:1(11Z)/16:1(9Z)) + Cytidine monophosphate + Hydrogen Ion
PG(12:0/16:1(9Z)) + CDP-DG(16:1(11Z)/18:0) => CL(12:0/16:1(9Z)/16:1(11Z)/18:0) + Cytidine monophosphate + Hydrogen Ion
PG(12:0/16:1(9Z)) + CDP-DG(16:1(11Z)/18:1(11Z)) => CL(12:0/16:1(9Z)/16:1(11Z)/18:1(11Z)) + Cytidine monophosphate + Hydrogen Ion
PG(12:0/16:1(9Z)) + CDP-DG(16:1(11Z)/18:1(9Z)) => CL(12:0/16:1(9Z)/16:1(11Z)/18:1(9Z)) + Cytidine monophosphate + Hydrogen Ion
PG(12:0/16:1(9Z)) + CDP-DG(16:1(11Z)/20:0) => CL(12:0/16:1(9Z)/16:1(11Z)/20:0) + Cytidine monophosphate + Hydrogen Ion
PG(12:0/16:1(9Z)) + CDP-DG(16:1(11Z)/20:1(11Z)) => CL(12:0/16:1(9Z)/16:1(11Z)/20:1(11Z)) + Cytidine monophosphate + Hydrogen Ion
PG(12:0/16:1(9Z)) + CDP-DG(16:1(11Z)/20:1(13Z)) => CL(12:0/16:1(9Z)/16:1(11Z)/20:1(13Z)) + Cytidine monophosphate + Hydrogen Ion
PG(12:0/16:1(9Z)) + CDP-DG(16:1(11Z)/22:0) => CL(12:0/16:1(9Z)/16:1(11Z)/22:0) + Cytidine monophosphate + Hydrogen Ion
PG(12:0/16:1(9Z)) + CDP-DG(16:1(11Z)/22:1(11Z)) => CL(12:0/16:1(9Z)/16:1(11Z)/22:1(11Z)) + Cytidine monophosphate + Hydrogen Ion
PG(12:0/16:1(9Z)) + CDP-DG(16:1(11Z)/22:1(9Z)) => CL(12:0/16:1(9Z)/16:1(11Z)/22:1(9Z)) + Cytidine monophosphate + Hydrogen Ion
PG(12:0/16:1(9Z)) + CDP-DG(16:1(11Z)/24:0) => CL(12:0/16:1(9Z)/16:1(11Z)/24:0) + Cytidine monophosphate + Hydrogen Ion
PG(12:0/16:1(9Z)) + CDP-DG(16:1(11Z)/24:1(11Z)) => CL(12:0/16:1(9Z)/16:1(11Z)/24:1(11Z)) + Cytidine monophosphate + Hydrogen Ion
PG(12:0/16:1(9Z)) + CDP-DG(16:1(11Z)/24:1(9Z)) => CL(12:0/16:1(9Z)/16:1(11Z)/24:1(9Z)) + Cytidine monophosphate + Hydrogen Ion
PG(12:0/16:1(9Z)) + CDP-DG(16:1(11Z)/26:0) => CL(12:0/16:1(9Z)/16:1(11Z)/26:0) + Cytidine monophosphate + Hydrogen Ion
PG(12:0/16:1(9Z)) + CDP-DG(16:1(11Z)/26:1(11Z)) => CL(12:0/16:1(9Z)/16:1(11Z)/26:1(11Z)) + Cytidine monophosphate + Hydrogen Ion
PG(12:0/16:1(9Z)) + CDP-DG(16:1(11Z)/26:1(9Z)) => CL(12:0/16:1(9Z)/16:1(11Z)/26:1(9Z)) + Cytidine monophosphate + Hydrogen Ion
PG(12:0/16:1(9Z)) + CDP-DG(16:1(11Z)/28:0) => CL(12:0/16:1(9Z)/16:1(11Z)/28:0) + Cytidine monophosphate + Hydrogen Ion
PG(12:0/16:1(9Z)) + CDP-DG(16:1(11Z)/28:1(11Z)) => CL(12:0/16:1(9Z)/16:1(11Z)/28:1(11Z)) + Cytidine monophosphate + Hydrogen Ion
PG(12:0/16:1(9Z)) + CDP-DG(16:1(11Z)/28:1(9Z)) => CL(12:0/16:1(9Z)/16:1(11Z)/28:1(9Z)) + Cytidine monophosphate + Hydrogen Ion
PG(12:0/16:1(9Z)) + CDP-DG(16:1(9Z)/16:1(11Z)) => CL(12:0/16:1(9Z)/16:1(9Z)/16:1(11Z)) + Cytidine monophosphate + Hydrogen Ion
PG(12:0/16:1(9Z)) + CDP-DG(16:1(9Z)/16:1(9Z)) => CL(12:0/16:1(9Z)/16:1(9Z)/16:1(9Z)) + Cytidine monophosphate + Hydrogen Ion
PG(12:0/16:1(9Z)) + CDP-DG(16:1(9Z)/18:0) => CL(12:0/16:1(9Z)/16:1(9Z)/18:0) + Cytidine monophosphate + Hydrogen Ion
PG(12:0/16:1(9Z)) + CDP-DG(16:1(9Z)/18:1(11Z)) => CL(12:0/16:1(9Z)/16:1(9Z)/18:1(11Z)) + Cytidine monophosphate + Hydrogen Ion
PG(12:0/16:1(9Z)) + CDP-DG(16:1(9Z)/18:1(9Z)) => CL(12:0/16:1(9Z)/16:1(9Z)/18:1(9Z)) + Cytidine monophosphate + Hydrogen Ion
PG(12:0/16:1(9Z)) + CDP-DG(16:1(9Z)/20:0) => CL(12:0/16:1(9Z)/16:1(9Z)/20:0) + Cytidine monophosphate + Hydrogen Ion
PG(12:0/16:1(9Z)) + CDP-DG(16:1(9Z)/20:1(11Z)) => CL(12:0/16:1(9Z)/16:1(9Z)/20:1(11Z)) + Cytidine monophosphate + Hydrogen Ion
PG(12:0/16:1(9Z)) + CDP-DG(16:1(9Z)/20:1(13Z)) => CL(12:0/16:1(9Z)/16:1(9Z)/20:1(13Z)) + Cytidine monophosphate + Hydrogen Ion
PG(12:0/16:1(9Z)) + CDP-DG(16:1(9Z)/22:0) => CL(12:0/16:1(9Z)/16:1(9Z)/22:0) + Cytidine monophosphate + Hydrogen Ion
PG(12:0/16:1(9Z)) + CDP-DG(16:1(9Z)/22:1(11Z)) => CL(12:0/16:1(9Z)/16:1(9Z)/22:1(11Z)) + Cytidine monophosphate + Hydrogen Ion
PG(12:0/16:1(9Z)) + CDP-DG(16:1(9Z)/22:1(9Z)) => CL(12:0/16:1(9Z)/16:1(9Z)/22:1(9Z)) + Cytidine monophosphate + Hydrogen Ion
PG(12:0/16:1(9Z)) + CDP-DG(16:1(9Z)/24:0) => CL(12:0/16:1(9Z)/16:1(9Z)/24:0) + Cytidine monophosphate + Hydrogen Ion
PG(12:0/16:1(9Z)) + CDP-DG(16:1(9Z)/24:1(11Z)) => CL(12:0/16:1(9Z)/16:1(9Z)/24:1(11Z)) + Cytidine monophosphate + Hydrogen Ion
PG(12:0/16:1(9Z)) + CDP-DG(16:1(9Z)/24:1(9Z)) => CL(12:0/16:1(9Z)/16:1(9Z)/24:1(9Z)) + Cytidine monophosphate + Hydrogen Ion
PG(12:0/16:1(9Z)) + CDP-DG(16:1(9Z)/26:0) => CL(12:0/16:1(9Z)/16:1(9Z)/26:0) + Cytidine monophosphate + Hydrogen Ion
PG(12:0/16:1(9Z)) + CDP-DG(16:1(9Z)/26:1(11Z)) => CL(12:0/16:1(9Z)/16:1(9Z)/26:1(11Z)) + Cytidine monophosphate + Hydrogen Ion
PG(12:0/16:1(9Z)) + CDP-DG(16:1(9Z)/26:1(9Z)) => CL(12:0/16:1(9Z)/16:1(9Z)/26:1(9Z)) + Cytidine monophosphate + Hydrogen Ion
PG(12:0/16:1(9Z)) + CDP-DG(16:1(9Z)/28:0) => CL(12:0/16:1(9Z)/16:1(9Z)/28:0) + Cytidine monophosphate + Hydrogen Ion
PG(12:0/16:1(9Z)) + CDP-DG(16:1(9Z)/28:1(11Z)) => CL(12:0/16:1(9Z)/16:1(9Z)/28:1(11Z)) + Cytidine monophosphate + Hydrogen Ion
PG(12:0/16:1(9Z)) + CDP-DG(16:1(9Z)/28:1(9Z)) => CL(12:0/16:1(9Z)/16:1(9Z)/28:1(9Z)) + Cytidine monophosphate + Hydrogen Ion
PG(12:0/16:1(9Z)) + CDP-DG(18:0/18:0) => CL(12:0/16:1(9Z)/18:0/18:0) + Cytidine monophosphate + Hydrogen Ion
PG(12:0/16:1(9Z)) + CDP-DG(18:0/18:1(11Z)) => CL(12:0/16:1(9Z)/18:0/18:1(11Z)) + Cytidine monophosphate + Hydrogen Ion
PG(12:0/16:1(9Z)) + CDP-DG(18:0/18:1(9Z)) => CL(12:0/16:1(9Z)/18:0/18:1(9Z)) + Cytidine monophosphate + Hydrogen Ion
PG(12:0/16:1(9Z)) + CDP-DG(18:0/20:0) => CL(12:0/16:1(9Z)/18:0/20:0) + Cytidine monophosphate + Hydrogen Ion
PG(12:0/16:1(9Z)) + CDP-DG(18:0/20:1(11Z)) => CL(12:0/16:1(9Z)/18:0/20:1(11Z)) + Cytidine monophosphate + Hydrogen Ion
PG(12:0/16:1(9Z)) + CDP-DG(18:0/20:1(13Z)) => CL(12:0/16:1(9Z)/18:0/20:1(13Z)) + Cytidine monophosphate + Hydrogen Ion
PG(12:0/16:1(9Z)) + CDP-DG(18:0/22:0) => CL(12:0/16:1(9Z)/18:0/22:0) + Cytidine monophosphate + Hydrogen Ion
PG(12:0/16:1(9Z)) + CDP-DG(18:0/22:1(11Z)) => CL(12:0/16:1(9Z)/18:0/22:1(11Z)) + Cytidine monophosphate + Hydrogen Ion
PG(12:0/16:1(9Z)) + CDP-DG(18:0/22:1(9Z)) => CL(12:0/16:1(9Z)/18:0/22:1(9Z)) + Cytidine monophosphate + Hydrogen Ion
PG(12:0/16:1(9Z)) + CDP-DG(18:0/24:0) => CL(12:0/16:1(9Z)/18:0/24:0) + Cytidine monophosphate + Hydrogen Ion
PG(12:0/16:1(9Z)) + CDP-DG(18:0/24:1(11Z)) => CL(12:0/16:1(9Z)/18:0/24:1(11Z)) + Cytidine monophosphate + Hydrogen Ion
PG(12:0/16:1(9Z)) + CDP-DG(18:0/24:1(9Z)) => CL(12:0/16:1(9Z)/18:0/24:1(9Z)) + Cytidine monophosphate + Hydrogen Ion
PG(12:0/16:1(9Z)) + CDP-DG(18:0/26:0) => CL(12:0/16:1(9Z)/18:0/26:0) + Cytidine monophosphate + Hydrogen Ion
PG(12:0/16:1(9Z)) + CDP-DG(18:0/26:1(11Z)) => CL(12:0/16:1(9Z)/18:0/26:1(11Z)) + Cytidine monophosphate + Hydrogen Ion
PG(12:0/16:1(9Z)) + CDP-DG(18:0/26:1(9Z)) => CL(12:0/16:1(9Z)/18:0/26:1(9Z)) + Cytidine monophosphate + Hydrogen Ion
PG(12:0/16:1(9Z)) + CDP-DG(18:1(11Z)/18:1(11Z)) => CL(12:0/16:1(9Z)/18:1(11Z)/18:1(11Z)) + Cytidine monophosphate + Hydrogen Ion
PG(12:0/16:1(9Z)) + CDP-DG(18:1(11Z)/18:1(9Z)) => CL(12:0/16:1(9Z)/18:1(11Z)/18:1(9Z)) + Cytidine monophosphate + Hydrogen Ion
PG(12:0/16:1(9Z)) + CDP-DG(18:1(11Z)/20:0) => CL(12:0/16:1(9Z)/18:1(11Z)/20:0) + Cytidine monophosphate + Hydrogen Ion
PG(12:0/16:1(9Z)) + CDP-DG(18:1(11Z)/20:1(11Z)) => CL(12:0/16:1(9Z)/18:1(11Z)/20:1(11Z)) + Cytidine monophosphate + Hydrogen Ion
PG(12:0/16:1(9Z)) + CDP-DG(18:1(11Z)/20:1(13Z)) => CL(12:0/16:1(9Z)/18:1(11Z)/20:1(13Z)) + Cytidine monophosphate + Hydrogen Ion
PG(12:0/16:1(9Z)) + CDP-DG(18:1(11Z)/22:0) => CL(12:0/16:1(9Z)/18:1(11Z)/22:0) + Cytidine monophosphate + Hydrogen Ion
PG(12:0/16:1(9Z)) + CDP-DG(18:1(11Z)/22:1(11Z)) => CL(12:0/16:1(9Z)/18:1(11Z)/22:1(11Z)) + Cytidine monophosphate + Hydrogen Ion
PG(12:0/16:1(9Z)) + CDP-DG(18:1(11Z)/22:1(9Z)) => CL(12:0/16:1(9Z)/18:1(11Z)/22:1(9Z)) + Cytidine monophosphate + Hydrogen Ion
PG(12:0/16:1(9Z)) + CDP-DG(18:1(11Z)/24:0) => CL(12:0/16:1(9Z)/18:1(11Z)/24:0) + Cytidine monophosphate + Hydrogen Ion
PG(12:0/16:1(9Z)) + CDP-DG(18:1(11Z)/24:1(11Z)) => CL(12:0/16:1(9Z)/18:1(11Z)/24:1(11Z)) + Cytidine monophosphate + Hydrogen Ion
PG(12:0/16:1(9Z)) + CDP-DG(18:1(11Z)/24:1(9Z)) => CL(12:0/16:1(9Z)/18:1(11Z)/24:1(9Z)) + Cytidine monophosphate + Hydrogen Ion
PG(12:0/16:1(9Z)) + CDP-DG(18:1(11Z)/26:0) => CL(12:0/16:1(9Z)/18:1(11Z)/26:0) + Cytidine monophosphate + Hydrogen Ion
PG(12:0/16:1(9Z)) + CDP-DG(18:1(11Z)/26:1(11Z)) => CL(12:0/16:1(9Z)/18:1(11Z)/26:1(11Z)) + Cytidine monophosphate + Hydrogen Ion
PG(12:0/16:1(9Z)) + CDP-DG(18:1(11Z)/26:1(9Z)) => CL(12:0/16:1(9Z)/18:1(11Z)/26:1(9Z)) + Cytidine monophosphate + Hydrogen Ion
PG(12:0/16:1(9Z)) + CDP-DG(18:1(9Z)/18:1(11Z)) => CL(12:0/16:1(9Z)/18:1(9Z)/18:1(11Z)) + Cytidine monophosphate + Hydrogen Ion
PG(12:0/16:1(9Z)) + CDP-DG(18:1(9Z)/18:1(9Z)) => CL(12:0/16:1(9Z)/18:1(9Z)/18:1(9Z)) + Cytidine monophosphate + Hydrogen Ion
PG(12:0/16:1(9Z)) + CDP-DG(18:1(9Z)/20:0) => CL(12:0/16:1(9Z)/18:1(9Z)/20:0) + Cytidine monophosphate + Hydrogen Ion
PG(12:0/16:1(9Z)) + CDP-DG(18:1(9Z)/20:1(11Z)) => CL(12:0/16:1(9Z)/18:1(9Z)/20:1(11Z)) + Cytidine monophosphate + Hydrogen Ion
PG(12:0/16:1(9Z)) + CDP-DG(18:1(9Z)/20:1(13Z)) => CL(12:0/16:1(9Z)/18:1(9Z)/20:1(13Z)) + Cytidine monophosphate + Hydrogen Ion
PG(12:0/16:1(9Z)) + CDP-DG(18:1(9Z)/22:0) => CL(12:0/16:1(9Z)/18:1(9Z)/22:0) + Cytidine monophosphate + Hydrogen Ion
PG(12:0/16:1(9Z)) + CDP-DG(18:1(9Z)/22:1(11Z)) => CL(12:0/16:1(9Z)/18:1(9Z)/22:1(11Z)) + Cytidine monophosphate + Hydrogen Ion
PG(12:0/16:1(9Z)) + CDP-DG(18:1(9Z)/22:1(9Z)) => CL(12:0/16:1(9Z)/18:1(9Z)/22:1(9Z)) + Cytidine monophosphate + Hydrogen Ion
PG(12:0/16:1(9Z)) + CDP-DG(18:1(9Z)/24:0) => CL(12:0/16:1(9Z)/18:1(9Z)/24:0) + Cytidine monophosphate + Hydrogen Ion
PG(12:0/16:1(9Z)) + CDP-DG(18:1(9Z)/24:1(11Z)) => CL(12:0/16:1(9Z)/18:1(9Z)/24:1(11Z)) + Cytidine monophosphate + Hydrogen Ion
PG(12:0/16:1(9Z)) + CDP-DG(18:1(9Z)/24:1(9Z)) => CL(12:0/16:1(9Z)/18:1(9Z)/24:1(9Z)) + Cytidine monophosphate + Hydrogen Ion
PG(12:0/16:1(9Z)) + CDP-DG(18:1(9Z)/26:0) => CL(12:0/16:1(9Z)/18:1(9Z)/26:0) + Cytidine monophosphate + Hydrogen Ion
PG(12:0/16:1(9Z)) + CDP-DG(18:1(9Z)/26:1(11Z)) => CL(12:0/16:1(9Z)/18:1(9Z)/26:1(11Z)) + Cytidine monophosphate + Hydrogen Ion
PG(12:0/16:1(9Z)) + CDP-DG(18:1(9Z)/26:1(9Z)) => CL(12:0/16:1(9Z)/18:1(9Z)/26:1(9Z)) + Cytidine monophosphate + Hydrogen Ion
PG(12:0/16:1(9Z)) + CDP-DG(20:0/20:0) => CL(12:0/16:1(9Z)/20:0/20:0) + Cytidine monophosphate + Hydrogen Ion
PG(12:0/16:1(9Z)) + CDP-DG(20:0/20:1(11Z)) => CL(12:0/16:1(9Z)/20:0/20:1(11Z)) + Cytidine monophosphate + Hydrogen Ion
PG(12:0/16:1(9Z)) + CDP-DG(20:0/20:1(13Z)) => CL(12:0/16:1(9Z)/20:0/20:1(13Z)) + Cytidine monophosphate + Hydrogen Ion
PG(12:0/16:1(9Z)) + CDP-DG(20:0/22:0) => CL(12:0/16:1(9Z)/20:0/22:0) + Cytidine monophosphate + Hydrogen Ion
PG(12:0/16:1(9Z)) + CDP-DG(20:0/22:1(11Z)) => CL(12:0/16:1(9Z)/20:0/22:1(11Z)) + Cytidine monophosphate + Hydrogen Ion
PG(12:0/16:1(9Z)) + CDP-DG(20:0/22:1(9Z)) => CL(12:0/16:1(9Z)/20:0/22:1(9Z)) + Cytidine monophosphate + Hydrogen Ion
PG(12:0/16:1(9Z)) + CDP-DG(20:0/24:0) => CL(12:0/16:1(9Z)/20:0/24:0) + Cytidine monophosphate + Hydrogen Ion
PG(12:0/16:1(9Z)) + CDP-DG(20:0/24:1(11Z)) => CL(12:0/16:1(9Z)/20:0/24:1(11Z)) + Cytidine monophosphate + Hydrogen Ion
PG(12:0/16:1(9Z)) + CDP-DG(20:0/24:1(9Z)) => CL(12:0/16:1(9Z)/20:0/24:1(9Z)) + Cytidine monophosphate + Hydrogen Ion
PG(12:0/16:1(9Z)) + CDP-DG(20:1(11Z)/20:1(11Z)) => CL(12:0/16:1(9Z)/20:1(11Z)/20:1(11Z)) + Cytidine monophosphate + Hydrogen Ion
PG(12:0/16:1(9Z)) + CDP-DG(20:1(11Z)/20:1(13Z)) => CL(12:0/16:1(9Z)/20:1(11Z)/20:1(13Z)) + Cytidine monophosphate + Hydrogen Ion
PG(12:0/16:1(9Z)) + CDP-DG(20:1(11Z)/22:0) => CL(12:0/16:1(9Z)/20:1(11Z)/22:0) + Cytidine monophosphate + Hydrogen Ion
PG(12:0/16:1(9Z)) + CDP-DG(20:1(11Z)/22:1(11Z)) => CL(12:0/16:1(9Z)/20:1(11Z)/22:1(11Z)) + Cytidine monophosphate + Hydrogen Ion
PG(12:0/16:1(9Z)) + CDP-DG(20:1(11Z)/22:1(9Z)) => CL(12:0/16:1(9Z)/20:1(11Z)/22:1(9Z)) + Cytidine monophosphate + Hydrogen Ion
PG(12:0/16:1(9Z)) + CDP-DG(20:1(11Z)/24:0) => CL(12:0/16:1(9Z)/20:1(11Z)/24:0) + Cytidine monophosphate + Hydrogen Ion
PG(12:0/16:1(9Z)) + CDP-DG(20:1(11Z)/24:1(11Z)) => CL(12:0/16:1(9Z)/20:1(11Z)/24:1(11Z)) + Cytidine monophosphate + Hydrogen Ion
PG(12:0/16:1(9Z)) + CDP-DG(20:1(11Z)/24:1(9Z)) => CL(12:0/16:1(9Z)/20:1(11Z)/24:1(9Z)) + Cytidine monophosphate + Hydrogen Ion
PG(12:0/16:1(9Z)) + CDP-DG(20:1(13Z)/20:1(11Z)) => CL(12:0/16:1(9Z)/20:1(13Z)/20:1(11Z)) + Cytidine monophosphate + Hydrogen Ion
PG(12:0/16:1(9Z)) + CDP-DG(20:1(13Z)/20:1(13Z)) => CL(12:0/16:1(9Z)/20:1(13Z)/20:1(13Z)) + Cytidine monophosphate + Hydrogen Ion
PG(12:0/16:1(9Z)) + CDP-DG(20:1(13Z)/22:0) => CL(12:0/16:1(9Z)/20:1(13Z)/22:0) + Cytidine monophosphate + Hydrogen Ion
PG(12:0/16:1(9Z)) + CDP-DG(20:1(13Z)/22:1(11Z)) => CL(12:0/16:1(9Z)/20:1(13Z)/22:1(11Z)) + Cytidine monophosphate + Hydrogen Ion
PG(12:0/16:1(9Z)) + CDP-DG(20:1(13Z)/22:1(9Z)) => CL(12:0/16:1(9Z)/20:1(13Z)/22:1(9Z)) + Cytidine monophosphate + Hydrogen Ion
PG(12:0/16:1(9Z)) + CDP-DG(20:1(13Z)/24:0) => CL(12:0/16:1(9Z)/20:1(13Z)/24:0) + Cytidine monophosphate + Hydrogen Ion
PG(12:0/16:1(9Z)) + CDP-DG(20:1(13Z)/24:1(11Z)) => CL(12:0/16:1(9Z)/20:1(13Z)/24:1(11Z)) + Cytidine monophosphate + Hydrogen Ion
PG(12:0/16:1(9Z)) + CDP-DG(20:1(13Z)/24:1(9Z)) => CL(12:0/16:1(9Z)/20:1(13Z)/24:1(9Z)) + Cytidine monophosphate + Hydrogen Ion
PG(12:0/16:1(9Z)) + CDP-DG(22:0/22:0) => CL(12:0/16:1(9Z)/22:0/22:0) + Cytidine monophosphate + Hydrogen Ion
PG(12:0/16:1(9Z)) + CDP-DG(22:0/22:1(11Z)) => CL(12:0/16:1(9Z)/22:0/22:1(11Z)) + Cytidine monophosphate + Hydrogen Ion
PG(12:0/16:1(9Z)) + CDP-DG(22:0/22:1(9Z)) => CL(12:0/16:1(9Z)/22:0/22:1(9Z)) + Cytidine monophosphate + Hydrogen Ion
PG(10:0/12:0) + CDP-DG(24:0/24:0) => CL(10:0/12:0/24:0/24:0) + Cytidine monophosphate + Hydrogen Ion
PG(12:0/16:1(9Z)) + CDP-DG(22:1(11Z)/22:1(11Z)) => CL(12:0/16:1(9Z)/22:1(11Z)/22:1(11Z)) + Cytidine monophosphate + Hydrogen Ion
PG(12:0/16:1(9Z)) + CDP-DG(22:1(11Z)/22:1(9Z)) => CL(12:0/16:1(9Z)/22:1(11Z)/22:1(9Z)) + Cytidine monophosphate + Hydrogen Ion
PG(12:0/16:1(9Z)) + CDP-DG(22:1(9Z)/22:1(11Z)) => CL(12:0/16:1(9Z)/22:1(9Z)/22:1(11Z)) + Cytidine monophosphate + Hydrogen Ion
PG(12:0/16:1(9Z)) + CDP-DG(22:1(9Z)/22:1(9Z)) => CL(12:0/16:1(9Z)/22:1(9Z)/22:1(9Z)) + Cytidine monophosphate + Hydrogen Ion
PG(12:0/18:0) + CDP-DG(18:0/22:1(11Z)) => CL(12:0/18:0/18:0/22:1(11Z)) + Cytidine monophosphate + Hydrogen Ion
PG(12:0/18:0) + CDP-DG(18:1(11Z)/22:1(11Z)) => CL(12:0/18:0/18:1(11Z)/22:1(11Z)) + Cytidine monophosphate + Hydrogen Ion
PG(12:0/18:0) + CDP-DG(18:1(9Z)/22:1(11Z)) => CL(12:0/18:0/18:1(9Z)/22:1(11Z)) + Cytidine monophosphate + Hydrogen Ion
PG(12:0/18:0) + CDP-DG(20:0/22:1(11Z)) => CL(12:0/18:0/20:0/22:1(11Z)) + Cytidine monophosphate + Hydrogen Ion
PG(12:0/18:0) + CDP-DG(20:1(11Z)/22:1(11Z)) => CL(12:0/18:0/20:1(11Z)/22:1(11Z)) + Cytidine monophosphate + Hydrogen Ion
PG(12:0/18:0) + CDP-DG(20:1(13Z)/22:1(11Z)) => CL(12:0/18:0/20:1(13Z)/22:1(11Z)) + Cytidine monophosphate + Hydrogen Ion
PG(12:0/18:1(11Z)) + CDP-DG(18:1(11Z)/22:1(11Z)) => CL(12:0/18:1(11Z)/18:1(11Z)/22:1(11Z)) + Cytidine monophosphate + Hydrogen Ion
PG(12:0/18:1(11Z)) + CDP-DG(18:1(9Z)/22:1(11Z)) => CL(12:0/18:1(11Z)/18:1(9Z)/22:1(11Z)) + Cytidine monophosphate + Hydrogen Ion
PG(12:0/18:1(11Z)) + CDP-DG(20:0/22:1(11Z)) => CL(12:0/18:1(11Z)/20:0/22:1(11Z)) + Cytidine monophosphate + Hydrogen Ion
PG(12:0/18:1(11Z)) + CDP-DG(20:1(11Z)/22:1(11Z)) => CL(12:0/18:1(11Z)/20:1(11Z)/22:1(11Z)) + Cytidine monophosphate + Hydrogen Ion
PG(12:0/18:1(11Z)) + CDP-DG(20:1(13Z)/22:1(11Z)) => CL(12:0/18:1(11Z)/20:1(13Z)/22:1(11Z)) + Cytidine monophosphate + Hydrogen Ion
PG(12:0/18:1(9Z)) + CDP-DG(18:1(11Z)/22:1(11Z)) => CL(12:0/18:1(9Z)/18:1(11Z)/22:1(11Z)) + Cytidine monophosphate + Hydrogen Ion
PG(12:0/18:1(9Z)) + CDP-DG(18:1(9Z)/22:1(11Z)) => CL(12:0/18:1(9Z)/18:1(9Z)/22:1(11Z)) + Cytidine monophosphate + Hydrogen Ion
PG(12:0/18:1(9Z)) + CDP-DG(20:0/22:1(11Z)) => CL(12:0/18:1(9Z)/20:0/22:1(11Z)) + Cytidine monophosphate + Hydrogen Ion
PG(12:0/18:1(9Z)) + CDP-DG(20:1(11Z)/22:1(11Z)) => CL(12:0/18:1(9Z)/20:1(11Z)/22:1(11Z)) + Cytidine monophosphate + Hydrogen Ion
PG(12:0/18:1(9Z)) + CDP-DG(20:1(13Z)/22:1(11Z)) => CL(12:0/18:1(9Z)/20:1(13Z)/22:1(11Z)) + Cytidine monophosphate + Hydrogen Ion
PG(12:0/22:1(11Z)) + CDP-DG(12:0/22:1(11Z)) => CL(12:0/22:1(11Z)/12:0/22:1(11Z)) + Cytidine monophosphate + Hydrogen Ion
PG(12:0/22:1(9Z)) + CDP-DG(12:0/22:1(11Z)) => CL(12:0/22:1(9Z)/12:0/22:1(11Z)) + Cytidine monophosphate + Hydrogen Ion
PG(14:0/14:0) + CDP-DG(14:0/22:1(11Z)) => CL(14:0/14:0/14:0/22:1(11Z)) + Cytidine monophosphate + Hydrogen Ion
PG(14:0/14:0) + CDP-DG(14:1(11Z)/22:1(11Z)) => CL(14:0/14:0/14:1(11Z)/22:1(11Z)) + Cytidine monophosphate + Hydrogen Ion
PG(14:0/14:0) + CDP-DG(14:1(9Z)/22:1(11Z)) => CL(14:0/14:0/14:1(9Z)/22:1(11Z)) + Cytidine monophosphate + Hydrogen Ion
PG(14:0/14:0) + CDP-DG(16:0/22:1(11Z)) => CL(14:0/14:0/16:0/22:1(11Z)) + Cytidine monophosphate + Hydrogen Ion
PG(14:0/14:0) + CDP-DG(16:1(11Z)/22:1(11Z)) => CL(14:0/14:0/16:1(11Z)/22:1(11Z)) + Cytidine monophosphate + Hydrogen Ion
PG(14:0/14:0) + CDP-DG(16:1(9Z)/22:1(11Z)) => CL(14:0/14:0/16:1(9Z)/22:1(11Z)) + Cytidine monophosphate + Hydrogen Ion
PG(14:0/14:0) + CDP-DG(18:0/22:1(11Z)) => CL(14:0/14:0/18:0/22:1(11Z)) + Cytidine monophosphate + Hydrogen Ion
PG(14:0/14:0) + CDP-DG(18:1(11Z)/22:1(11Z)) => CL(14:0/14:0/18:1(11Z)/22:1(11Z)) + Cytidine monophosphate + Hydrogen Ion
PG(14:0/14:0) + CDP-DG(18:1(9Z)/22:1(11Z)) => CL(14:0/14:0/18:1(9Z)/22:1(11Z)) + Cytidine monophosphate + Hydrogen Ion
PG(14:0/14:0) + CDP-DG(20:0/22:1(11Z)) => CL(14:0/14:0/20:0/22:1(11Z)) + Cytidine monophosphate + Hydrogen Ion
PG(14:0/14:0) + CDP-DG(20:1(11Z)/22:1(11Z)) => CL(14:0/14:0/20:1(11Z)/22:1(11Z)) + Cytidine monophosphate + Hydrogen Ion
PG(14:0/14:0) + CDP-DG(20:1(13Z)/22:1(11Z)) => CL(14:0/14:0/20:1(13Z)/22:1(11Z)) + Cytidine monophosphate + Hydrogen Ion
PG(14:0/14:0) + CDP-DG(22:0/22:1(11Z)) => CL(14:0/14:0/22:0/22:1(11Z)) + Cytidine monophosphate + Hydrogen Ion
PG(14:0/14:1(11Z)) + CDP-DG(14:1(11Z)/18:0) => CL(14:0/14:1(11Z)/14:1(11Z)/18:0) + Cytidine monophosphate + Hydrogen Ion
PG(14:0/14:1(11Z)) + CDP-DG(14:1(11Z)/18:1(11Z)) => CL(14:0/14:1(11Z)/14:1(11Z)/18:1(11Z)) + Cytidine monophosphate + Hydrogen Ion
PG(14:0/14:1(11Z)) + CDP-DG(14:1(11Z)/18:1(9Z)) => CL(14:0/14:1(11Z)/14:1(11Z)/18:1(9Z)) + Cytidine monophosphate + Hydrogen Ion
PG(14:0/14:1(11Z)) + CDP-DG(14:1(11Z)/20:0) => CL(14:0/14:1(11Z)/14:1(11Z)/20:0) + Cytidine monophosphate + Hydrogen Ion
PG(14:0/14:1(11Z)) + CDP-DG(14:1(11Z)/20:1(11Z)) => CL(14:0/14:1(11Z)/14:1(11Z)/20:1(11Z)) + Cytidine monophosphate + Hydrogen Ion
PG(14:0/14:1(11Z)) + CDP-DG(14:1(11Z)/20:1(13Z)) => CL(14:0/14:1(11Z)/14:1(11Z)/20:1(13Z)) + Cytidine monophosphate + Hydrogen Ion
PG(14:0/14:1(11Z)) + CDP-DG(14:1(11Z)/22:0) => CL(14:0/14:1(11Z)/14:1(11Z)/22:0) + Cytidine monophosphate + Hydrogen Ion
PG(14:0/14:1(11Z)) + CDP-DG(14:1(11Z)/22:1(11Z)) => CL(14:0/14:1(11Z)/14:1(11Z)/22:1(11Z)) + Cytidine monophosphate + Hydrogen Ion
PG(14:0/14:1(11Z)) + CDP-DG(14:1(11Z)/22:1(9Z)) => CL(14:0/14:1(11Z)/14:1(11Z)/22:1(9Z)) + Cytidine monophosphate + Hydrogen Ion
PG(14:0/14:1(11Z)) + CDP-DG(14:1(11Z)/24:0) => CL(14:0/14:1(11Z)/14:1(11Z)/24:0) + Cytidine monophosphate + Hydrogen Ion
PG(14:0/14:1(11Z)) + CDP-DG(14:1(11Z)/24:1(11Z)) => CL(14:0/14:1(11Z)/14:1(11Z)/24:1(11Z)) + Cytidine monophosphate + Hydrogen Ion
PG(14:0/14:1(11Z)) + CDP-DG(14:1(11Z)/24:1(9Z)) => CL(14:0/14:1(11Z)/14:1(11Z)/24:1(9Z)) + Cytidine monophosphate + Hydrogen Ion
PG(14:0/14:1(11Z)) + CDP-DG(14:1(11Z)/26:0) => CL(14:0/14:1(11Z)/14:1(11Z)/26:0) + Cytidine monophosphate + Hydrogen Ion
PG(14:0/14:1(11Z)) + CDP-DG(14:1(11Z)/26:1(11Z)) => CL(14:0/14:1(11Z)/14:1(11Z)/26:1(11Z)) + Cytidine monophosphate + Hydrogen Ion
PG(14:0/14:1(11Z)) + CDP-DG(14:1(11Z)/26:1(9Z)) => CL(14:0/14:1(11Z)/14:1(11Z)/26:1(9Z)) + Cytidine monophosphate + Hydrogen Ion
PG(14:0/14:1(11Z)) + CDP-DG(14:1(11Z)/28:0) => CL(14:0/14:1(11Z)/14:1(11Z)/28:0) + Cytidine monophosphate + Hydrogen Ion
PG(14:0/14:1(11Z)) + CDP-DG(14:1(11Z)/28:1(11Z)) => CL(14:0/14:1(11Z)/14:1(11Z)/28:1(11Z)) + Cytidine monophosphate + Hydrogen Ion
PG(14:0/14:1(11Z)) + CDP-DG(14:1(11Z)/28:1(9Z)) => CL(14:0/14:1(11Z)/14:1(11Z)/28:1(9Z)) + Cytidine monophosphate + Hydrogen Ion
PG(14:0/14:1(11Z)) + CDP-DG(14:1(11Z)/30:0) => CL(14:0/14:1(11Z)/14:1(11Z)/30:0) + Cytidine monophosphate + Hydrogen Ion
PG(14:0/14:1(11Z)) + CDP-DG(14:1(9Z)/18:0) => CL(14:0/14:1(11Z)/14:1(9Z)/18:0) + Cytidine monophosphate + Hydrogen Ion
PG(14:0/14:1(11Z)) + CDP-DG(14:1(9Z)/18:1(11Z)) => CL(14:0/14:1(11Z)/14:1(9Z)/18:1(11Z)) + Cytidine monophosphate + Hydrogen Ion
PG(14:0/14:1(11Z)) + CDP-DG(14:1(9Z)/18:1(9Z)) => CL(14:0/14:1(11Z)/14:1(9Z)/18:1(9Z)) + Cytidine monophosphate + Hydrogen Ion
PG(14:0/14:1(11Z)) + CDP-DG(14:1(9Z)/20:0) => CL(14:0/14:1(11Z)/14:1(9Z)/20:0) + Cytidine monophosphate + Hydrogen Ion
PG(14:0/14:1(11Z)) + CDP-DG(14:1(9Z)/20:1(11Z)) => CL(14:0/14:1(11Z)/14:1(9Z)/20:1(11Z)) + Cytidine monophosphate + Hydrogen Ion
PG(14:0/14:1(11Z)) + CDP-DG(14:1(9Z)/20:1(13Z)) => CL(14:0/14:1(11Z)/14:1(9Z)/20:1(13Z)) + Cytidine monophosphate + Hydrogen Ion
PG(14:0/14:1(11Z)) + CDP-DG(14:1(9Z)/22:0) => CL(14:0/14:1(11Z)/14:1(9Z)/22:0) + Cytidine monophosphate + Hydrogen Ion
PG(14:0/14:1(11Z)) + CDP-DG(14:1(9Z)/22:1(11Z)) => CL(14:0/14:1(11Z)/14:1(9Z)/22:1(11Z)) + Cytidine monophosphate + Hydrogen Ion
PG(14:0/14:1(11Z)) + CDP-DG(14:1(9Z)/22:1(9Z)) => CL(14:0/14:1(11Z)/14:1(9Z)/22:1(9Z)) + Cytidine monophosphate + Hydrogen Ion
PG(14:0/14:1(11Z)) + CDP-DG(14:1(9Z)/24:0) => CL(14:0/14:1(11Z)/14:1(9Z)/24:0) + Cytidine monophosphate + Hydrogen Ion
PG(14:0/14:1(11Z)) + CDP-DG(14:1(9Z)/24:1(11Z)) => CL(14:0/14:1(11Z)/14:1(9Z)/24:1(11Z)) + Cytidine monophosphate + Hydrogen Ion
PG(14:0/14:1(11Z)) + CDP-DG(14:1(9Z)/24:1(9Z)) => CL(14:0/14:1(11Z)/14:1(9Z)/24:1(9Z)) + Cytidine monophosphate + Hydrogen Ion
PG(14:0/14:1(11Z)) + CDP-DG(14:1(9Z)/26:0) => CL(14:0/14:1(11Z)/14:1(9Z)/26:0) + Cytidine monophosphate + Hydrogen Ion
PG(14:0/14:1(11Z)) + CDP-DG(14:1(9Z)/26:1(11Z)) => CL(14:0/14:1(11Z)/14:1(9Z)/26:1(11Z)) + Cytidine monophosphate + Hydrogen Ion
PG(14:0/14:1(11Z)) + CDP-DG(14:1(9Z)/26:1(9Z)) => CL(14:0/14:1(11Z)/14:1(9Z)/26:1(9Z)) + Cytidine monophosphate + Hydrogen Ion
PG(14:0/14:1(11Z)) + CDP-DG(14:1(9Z)/28:0) => CL(14:0/14:1(11Z)/14:1(9Z)/28:0) + Cytidine monophosphate + Hydrogen Ion
PG(14:0/14:1(11Z)) + CDP-DG(14:1(9Z)/28:1(11Z)) => CL(14:0/14:1(11Z)/14:1(9Z)/28:1(11Z)) + Cytidine monophosphate + Hydrogen Ion
PG(14:0/14:1(11Z)) + CDP-DG(14:1(9Z)/28:1(9Z)) => CL(14:0/14:1(11Z)/14:1(9Z)/28:1(9Z)) + Cytidine monophosphate + Hydrogen Ion